Arginine and proline metabolism in Acinetobacter baumannii strain 480119.5
Subsystem of iCN718 strain model 480119.5, a genome-scale metabolic model of Acinetobacter baumannii strain 480119.5. It holds 18 reactions and 13 genes.

1. Arginine succinyltransferase (AST), EC 2.3.1.109
   L-Arginine + Succinyl-CoA → Coenzyme A + H+ + N2-Succinyl-L-arginine  (cytosol)
   Genes: ABAYE0353

2. Succinylarginine dihydrolase (SADH), EC 3.5.3.23
   2 H2O + 2 H+ + N2-Succinyl-L-arginine → CO2 + 2 Ammonium + N2-Succinyl-L-ornithine  (cytosol)
   Genes: ABAYE0355

3. Succinylornithine transaminase (SOTA), EC 2.6.1.81
   2-Oxoglutarate + N2-Succinyl-L-ornithine → L-Glutamate + N2-Succinyl-L-glutamate 5-semialdehyde  (cytosol)
   Genes: ABAYE0352

4. P5CCD
   L-Glutamate + H+ + Nicotinamide adenine dinucleotide - reduced → L-Glutamate 5-semialdehyde + Nicotinamide adenine dinucleotide + Phosphate  (cytosol)
   Genes: putA [ABAYE2108]

5. Succinylglutamic semialdehyde dehydrogenase (SGSAD), EC 1.2.1.71
   H2O + Nicotinamide adenine dinucleotide + N2-Succinyl-L-glutamate 5-semialdehyde → 2 H+ + Nicotinamide adenine dinucleotide - reduced + N2-Succinyl-L-glutamate  (cytosol)
   Genes: ABAYE0354

6. Succinylglutamate desuccinylase (SGDS), EC 3.5.1.96
   H2O + N2-Succinyl-L-glutamate → L-Glutamate + Succinate  (cytosol)
   Genes: ABAYE0356

7. Arginyl-tRNA synthetase (ARGTRS), EC 6.1.1.19
   L-Arginine + ATP C10H12N5O13P3 + TRNA(Arg) ⇌ AMP C10H12N5O7P + L-Arginyl-tRNA(Arg) + Diphosphate  (cytosol)
   Genes: ABAYE3732

8. Proline dehydrogenase (PROD2), EC 1.5.-.-, 1.5.99.8
   Flavin adenine dinucleotide oxidized + L-Proline → 1-Pyrroline-5-carboxylate + Flavin adenine dinucleotide reduced + H+  (cytosol)
   Genes: putA [ABAYE2108]

9. 1-pyrroline-5-carboxylate dehydrogenase (P5CD), EC 1.2.1.88, 1.5.1.12
   1-Pyrroline-5-carboxylate + 2 H2O + Nicotinamide adenine dinucleotide → L-Glutamate + H+ + Nicotinamide adenine dinucleotide - reduced  (cytosol)
   Genes: putA [ABAYE2108]

10. Prolyl-tRNA synthetase (PROTRS), EC 6.1.1.15
   ATP C10H12N5O13P3 + L-Proline + TRNA(Pro) → AMP C10H12N5O7P + Diphosphate + L-Prolyl-tRNA(Pro)  (cytosol)
   Genes: ABAYE0663

11. L-1-pyrroline-3-hydroxy-5-carboxylate dehydrogenase (PHCD), EC 1.2.1.88, 1.5.1, 1.5.1.12
   L 1 Pyrroline 3 hydroxy 5 carboxylate C5H6NO3 + 2 H2O + Nicotinamide adenine dinucleotide → L erythro 4 Hydroxyglutamate C5H8NO5 + H+ + Nicotinamide adenine dinucleotide - reduced  (cytosol)
   Genes: putA [ABAYE2108]

12. L erythro 4 Hydroxyglutamate2 oxoglutarate aminotransferase (EHGLAT), EC 2.6.1.23
   2-Oxoglutarate + L erythro 4 Hydroxyglutamate C5H8NO5 → 4 Hydroxy 2 oxoglutarate C5H4O6 + L-Glutamate  (cytosol)
   Genes: ABAYE0951

13. P5CDEG
   L erythro 4 Hydroxyglutamate C5H8NO5 + Nicotinamide adenine dinucleotide ⇌ L 4 Hydroxyglutamate semialdehyde + Nicotinamide adenine dinucleotide - reduced  (cytosol)
   Genes: putA [ABAYE2108]

14. PY5CCR
   L 1 Pyrroline 3 hydroxy 5 carboxylate C5H6NO3 + Nicotinamide adenine dinucleotide - reduced → Trans 4 Hydroxy L proline + Nicotinamide adenine dinucleotide  (cytosol)
   Genes: ABAYE2533 or ABAYE3151

15. PY5CCR2
   L 1 Pyrroline 3 hydroxy 5 carboxylate C5H6NO3 + Nicotinamide adenine dinucleotide phosphate - reduced → Trans 4 Hydroxy L proline + Nicotinamide adenine dinucleotide phosphate  (cytosol)
   Genes: ABAYE2533 or ABAYE3151

16. PY5CDHE
   L 1 Pyrroline 3 hydroxy 5 carboxylate C5H6NO3 + 2 H2O + Nicotinamide adenine dinucleotide phosphate → L erythro 4 Hydroxyglutamate C5H8NO5 + H+ + Nicotinamide adenine dinucleotide phosphate - reduced  (cytosol)
   Genes: putA [ABAYE2108]

17. CADH
   Creatinine + H2O ⇌ Sarcosine + Urea CH4N2O  (cytosol)
   Genes: p3ABAYE0029

18. PROR
   L-Proline ⇌ D-Proline  (cytosol)
   Genes: ABAYE2385

Genes: ABAYE0353, ABAYE3732, putA, ABAYE0663, ABAYE0951, ABAYE0354, ABAYE0352, ABAYE0356, ABAYE0355, ABAYE2533, ABAYE3151, p3ABAYE0029, ABAYE2385